28037.232 (emmamglass/Bacterial_Pathogens_GENRE_Database): Exchange and demand reactions
Organism: Streptococcus mitis
40 reactions.

Boundary reactions, cytosol, leaves the system: Biomass.

Boundary reactions, extracellular, both ways: K+; FADH2; L-Histidine; Ca2+; Tetrathionate; Co3+; Mg; TPP; Dethiobiotin; LL-2,6-Diaminopimelate; Na+; Mn2+; methymenaquinol 7; H+; Phosphate; L-Alanine; L-Arginine; L-Asparagine; L-Aspartate; L-Cysteine; L-Glutamine; L-Glutamate; Glycine; L-Isoleucine; L-Leucine; L-Lysine; L-Methionine; L-Phenylalanine; L-Proline; L-Serine; L-Threonine; L-Tryptophan; L-Tyrosine; L-Valine; D-Glucose; Co2+; Fe2+; Cl-; Histidine.